One subsystem of 84030.0 (lanl/friendlyNets), a genome-scale metabolic model of Lacrimispora saccharolytica: 9 reactions and 5 genes.
The model file names no subsystems; reactions are grouped by the subsystem or pathway that their identifiers have in BiGG, VMH, KEGG or MetaCyc, so a group may be only a fragment of its pathway.

1. D-ribulose 5-phosphate formate-lyase (L-3,4-dihydroxybutan-2-one 4-phosphate-forming), EC 4.1.99.12
   D-Ribulose5-phosphate => Formate + 3-4-dihydroxy-2-butanone4-phosphate + H+  (cytosol)
   Genes: QRV20142.1

2. 5-amino-6-(D-ribitylamino)uracil butanedionetransferase, EC 2.5.1.78
   4--1-D-Ribitylamino-5-aminouracil + 3-4-dihydroxy-2-butanone4-phosphate => 6-7-Dimethyl-8--1-D-ribityllumazine + 2 H2O + Phosphate + H+  (cytosol)
   Genes: QRV20143.1

3. 6,7-Dimethyl-8-(1-D-ribityl)lumazine:6,7-dimethyl-8-(1-D-ribityl)lumazine 2,3-butanediyltransferase, EC 2.5.1.9
   H+ + 2 6-7-Dimethyl-8--1-D-ribityllumazine => Riboflavin + 4--1-D-Ribitylamino-5-aminouracil  (cytosol)
   Genes: QRV20141.1

4. ATP:riboflavin 5'-phosphotransferase, EC 2.7.1.26
   Riboflavin + ATP => FMN + ADP + H+  (cytosol)
   Genes: QRV20326.1

5. ATP:FMN adenylyltransferase, EC 2.7.7.2
   ATP + FMN => PPi + FAD  (cytosol)
   Genes: QRV20326.1

6. GTP 7,8-8,9-dihydrolase (diphosphate-forming), EC 3.5.4.25
   GTP + 3 H2O => 2,5-Diamino-6-(5'-phosphoribosylamino)-4-pyrimidineone + PPi + Formate + 3 H+  (cytosol)
   Genes: QRV20142.1

7. 2,5-Diamino-6-hydroxy-4-(5-phosphoribosylamino)-pyrimidine 2-aminohydrolase, EC 3.5.4.26
   H2O + H+ + 2,5-Diamino-6-(5'-phosphoribosylamino)-4-pyrimidineone => 5-Amino-6--5-phosphoribosylaminouracil + NH3  (cytosol)
   Genes: QRV20140.1

8. 5-amino-6-(5-phosphoribitylamino)uracil:NADP+ 1'-oxidoreductase, EC 1.1.1.193
   5-Amino-6--5-phosphoribitylaminouracil + NADP <=> NADPH + H+ + 5-Amino-6--5-phosphoribosylaminouracil  (cytosol)
   Genes: QRV20140.1

9. 2,5-diamino-6-ribitylamino-4(3H)-pyrimidinone 5'-phosphate deaminase, EC 3.5.4.-
   2,5-diamino-6-ribitylamino-4(3H)-pyrimidinone 5'-phosphate + H2O + H+ => NH3 + 5-Amino-6--5-phosphoribitylaminouracil  (cytosol)
   Genes: QRV20140.1

Genes: QRV20142.1, QRV20326.1, QRV20143.1, QRV20141.1, QRV20140.1

Subsystem: Riboflavin metabolism